Achromobacter xylosoxidans GCF_003031105.1 (cristalzucsd/Achromobacter_xylosoxidans): Arginine and proline metabolism
Organism: Achromobacter xylosoxidans
35 reactions and 31 genes.
The model file names no subsystems; reactions are grouped by the subsystem or pathway that their identifiers have in BiGG, VMH, KEGG or MetaCyc, so a group may be only a fragment of its pathway.

1. Acetylornithine deacetylase (ACODA), EC 3.5.1.16, 3.5.1.14
   N2-Acetyl-L-ornithine + H2O => Acetate + Ornithine  (cytoplasm)
   Genes: G_WP_107316319__46__1 [WP_107316319.1] or G_WP_107316710__46__1 [WP_107316710.1]

2. Ornithine carbamoyltransferase (OCBT), EC 2.1.3.3
   Carbamoyl phosphate + Ornithine <=> L-Citrulline + H+ + Phosphate  (cytoplasm)
   Genes: argF [WP_026382721.1]

3. Argininosuccinate synthase (ARGSS), EC 6.3.4.5
   L-Citrulline + L-Aspartate + ATP => H+ + N(omega)-(L-Arginino)succinate + Diphosphate + AMP  (cytoplasm)
   Genes: argG [WP_006388517.1]

4. Argininosuccinate lyase (ARGSL), EC 4.3.2.1
   N(omega)-(L-Arginino)succinate <=> L-Arginine + Fumarate  (cytoplasm)
   Genes: G_WP_006386379__46__1 [WP_006386379.1] or G_WP_054437903__46__1 [WP_054437903.1]

5. Arginine decarboxylase (ARGDC), EC 4.1.1.19
   H+ + L-Arginine => Agmatine + CO2  (cytoplasm)
   Genes: I6I48_RS00455 [WP_006385861.1]

6. Agmatinase (AGMT), EC 3.5.3.11
   H2O + Agmatine => Urea + Putrescine  (cytoplasm)
   Genes: G_WP_107316284__46__1 [WP_107316284.1]

7. Spermidine synthase (SPMS), EC 2.5.1.16
   S-Adenosylmethioninamine + Putrescine => H+ + 5-Methylthioadenosine + Spermidine  (cytoplasm)
   Genes: G_WP_006384837__46__1 [WP_006384837.1]

8. Spermidine acetyltransferase (SPMDAT1), EC 2.3.1.57
   Acetyl-CoA + Spermidine => H+ + N1-Acetylspermidine + CoA  (cytoplasm)
   Genes: speG [WP_006386394.1]

9. Spermidine acetyltransferase (N8) (SPMDAT2), EC 2.6.1.29, 2.3.1.57
   Acetyl-CoA + Spermidine => H+ + N8-Acetylspermidine + CoA  (cytoplasm)
   Genes: speG [WP_006386394.1]

10. Glutathionylspermidine synthetase (GSPMDS), EC 6.3.1.8, 6.3.1.9
   Reduced glutathione + ATP + Spermidine => H+ + ADP + Phosphate + Glutathionylspermidine  (cytoplasm)
   Genes: G_WP_076467307__46__1 [WP_076467307.1]

11. Glutathionylspermidine amidase (GSPMDA), EC 3.5.1.-, 3.5.1.78
   Glutathionylspermidine + H2O => Reduced glutathione + Spermidine  (cytoplasm)
   Genes: G_WP_076467307__46__1 [WP_076467307.1]

12. Putrescine Transaminase (PTRCTA), EC 2.6.1.29, 2.6.1.82
   2-Oxoglutarate + Putrescine => 4-Aminobutanal + L-Glutamate  (cytoplasm)
   Genes: G_WP_020924422__46__1 [WP_020924422.1]

13. Aminobutyraldehyde dehydrogenase (ABUTD), EC 1.2.1.19, 1.2.1.3, 1.2.1.-
   4-Aminobutanal + NAD+ + H2O => 2 H+ + 4-Aminobutanoate + NADH  (cytoplasm)
   Genes: G_WP_054444359__46__1 [WP_054444359.1]

14. 4-aminobutyrate transaminase (ABTA), EC 2.6.1.19
   2-Oxoglutarate + 4-Aminobutanoate => L-Glutamate + Succinic semialdehyde  (cytoplasm)
   Genes: G_WP_107316427__46__1 [WP_107316427.1]

15. Glutamate 5-kinase (GLU5K), EC 2.7.2.11
   ATP + L-Glutamate => ADP + L-Glutamate 5-phosphate  (cytoplasm)
   Genes: G_WP_006389957__46__1 [WP_006389957.1]

16. Glutamate-5-semialdehyde dehydrogenase (G5SD), EC 1.2.1.41
   H+ + NADPH + L-Glutamate 5-phosphate => Phosphate + NADP+ + L-Glutamate 5-semialdehyde  (cytoplasm)
   Genes: G_WP_024070010__46__1 [WP_024070010.1]

17. L-glutamate 5-semialdehyde dehydratase (spontaneous) (G5SADs)
   L-Glutamate 5-semialdehyde => H+ + 1-Pyrroline-5-carboxylate + H2O  (cytoplasm)
   Genes: none (spontaneous)

18. 1-pyrroline-5-carboxylate dehydrogenase (P5CD), EC 1.5.1.12, 1.2.1.88
   NAD+ + 1-Pyrroline-5-carboxylate + 2 H2O => H+ + L-Glutamate + NADH  (cytoplasm)
   Genes: G_WP_054471739__46__1 [WP_054471739.1]

19. N-acetylglutamate synthase (ACGS), EC 2.3.1.1
   Acetyl-CoA + L-Glutamate => H+ + N-Acetyl-L-glutamate + CoA  (cytoplasm)
   Genes: argA [WP_006384044.1] or argA [WP_006384044.1]

20. Acetylglutamate kinase (ACGK), EC 2.7.2.8
   ATP + N-Acetyl-L-glutamate => ADP + N-Acetyl-L-glutamyl 5-phosphate  (cytoplasm)
   Genes: argB [WP_026382124.1]

21. N-acetyl-g-glutamyl-phosphate reductase (AGPR), EC 1.2.1.38
   N-Acetyl-L-glutamate 5-semialdehyde + Phosphate + NADP+ <=> H+ + NADPH + N-Acetyl-L-glutamyl 5-phosphate  (cytoplasm)
   Genes: G_WP_006388642__46__1 [WP_006388642.1] or G_WP_107315810__46__1 [WP_107315810.1] or G_WP_107315810__46__1 [WP_107315810.1]

22. Acetylornithine transaminase (ACOTA), EC 2.6.1.11
   2-Oxoglutarate + N2-Acetyl-L-ornithine <=> N-Acetyl-L-glutamate 5-semialdehyde + L-Glutamate  (cytoplasm)
   Genes: G_WP_107316340__46__1 [WP_107316340.1] or G_WP_020924422__46__1 [WP_020924422.1]

23. Pyrroline-5-carboxylate reductase (P5CR), EC 1.5.1.2
   2 H+ + 1-Pyrroline-5-carboxylate + NADPH => NADP+ + L-Proline  (cytoplasm)
   Genes: proC [WP_006386448.1] or proC [WP_024070548.1]

24. Proline dehydrogenase (q8) (PROD3)
   Ubiquinone-8 + L-Proline => H+ + Ubiquinol-8 + 1-Pyrroline-5-carboxylate  (cytoplasm)
   Genes: G_WP_054471739__46__1 [WP_054471739.1]

25. Succinate-semialdehyde dehydrogenase (NAD) (SSALx), EC 1.2.1.16, 1.2.1.24
   NAD+ + H2O + Succinic semialdehyde => 2 H+ + Succinate + NADH  (cytoplasm)
   Genes: G_WP_107316426__46__1 [WP_107316426.1]

26. Succinate-semialdehyde dehydrogenase (NADP) (SSALy), EC 1.2.1.79, 1.2.1.16
   NADP+ + H2O + Succinic semialdehyde => 2 H+ + Succinate + NADPH  (cytoplasm)
   Genes: G_WP_107316426__46__1 [WP_107316426.1]

27. Gamma-hydroxybutyrate dehydrogenase (NADH) (GHBDHx), EC 1.1.1.61
   H+ + NADH + Succinic semialdehyde <=> Gamma-hydroxybutyrate + NAD+  (cytoplasm)
   Genes: G_WP_107316648__46__1 [WP_107316648.1]

28. Ornithine Decarboxylase (ORNDC), EC 4.1.1.17
   H+ + Ornithine => Putrescine + CO2  (cytoplasm)
   Genes: I6I48_RS00455 [WP_006385861.1]

29. Arginine decarboxylase (ARGDCpp), EC 4.1.1.19
   H+ + L-Arginine => Agmatine + CO2  (periplasm)
   Genes: I6I48_RS00455 [WP_006385861.1]

30. Carbamoyl-phosphate synthase (glutamine-hydrolysing) (CBPS), EC 6.3.5.5
   2 ATP + L-Glutamine + Bicarbonate + H2O => 2 H+ + 2 ADP + Phosphate + L-Glutamate + Carbamoyl phosphate  (cytoplasm)
   Genes: carB [WP_006385487.1] and carA [WP_006385488.1]

31. Succinylornithine transaminase (SOTA), EC 2.6.1.81
   2-Oxoglutarate + N2-Succinyl-L-ornithine => N2-Succinyl-L-glutamate 5-semialdehyde + L-Glutamate  (cytoplasm)
   Genes: G_WP_107316340__46__1 [WP_107316340.1]

32. Succinylglutamic semialdehyde dehydrogenase (SGSAD), EC 1.2.1.71
   N2-Succinyl-L-glutamate 5-semialdehyde + NAD+ + H2O => 2 H+ + N2-Succinyl-L-glutamate + NADH  (cytoplasm)
   Genes: G_WP_107316273__46__1 [WP_107316273.1]

33. Aminopeptidase (pro-gly) (AMPTASEPG)
   L-Prolinylglycine + H2O => Glycine + L-Proline  (cytoplasm)
   Genes: G_WP_107316000__46__1 [WP_107316000.1] or I6I48_RS11745 [WP_020924680.1]

34. Adenosylmethionine decarboxylase (ADMDC), EC 4.1.1.50
   H+ + S-Adenosyl-L-methionine => S-Adenosylmethioninamine + CO2  (cytoplasm)
   Genes: speD [WP_006384832.1]

35. Aminopropylcadaverine synthase (APCS), EC 2.5.1.16
   1,5-Diaminopentane + S-Adenosylmethioninamine => H+ + 5-Methylthioadenosine + N-3-aminopropyl-1,5-diaminopentane  (cytoplasm)
   Genes: G_WP_006384837__46__1 [WP_006384837.1]

Genes: G_WP_107316427__46__1, G_WP_107316426__46__1, I6I48_RS00455, G_WP_006388642__46__1, G_WP_107315810__46__1, G_WP_006384837__46__1, G_WP_107316319__46__1, G_WP_107316710__46__1, speG, argF, G_WP_107316273__46__1, G_WP_006386379__46__1, G_WP_054437903__46__1, argB, G_WP_006389957__46__1, G_WP_107316648__46__1, carB, carA, G_WP_024070010__46__1, G_WP_107316340__46__1, G_WP_020924422__46__1, G_WP_054471739__46__1, G_WP_107316000__46__1, I6I48_RS11745, argA, argG, proC, G_WP_054444359__46__1, speD, G_WP_076467307__46__1, G_WP_107316284__46__1